One subsystem of Path2Models BMID000000141772, a genome-scale metabolic model of Escherichia coli O45:K1 (strain S88 / ExPEC): 6 reactions and 3 genes.
The model assigns no subsystems; reactions are grouped by the KEGG pathway of their KEGG reaction, so a group may be only a fragment of its pathway. Arrows are two-way because the pipeline did not curate directions.

1. 4-carboxymethylenebut-2-en-4-olide lactonohydrolase, EC 3.1.1.45
   H2O + trans-dienelactone ⇌ H(+) + maleylacetate  (intracellular)
   Genes: ECS88_3382 or ECS88_4274 or MetaCyc_GJWP_3369_MONOMER

2. 4-Carboxymethylenebut-2-en-4-olide lactonohydrolase, EC 3.1.1.45
   H2O + 4-carboxylatomethylenebut-2-en-4-olide ⇌ H(+) + maleylacetate  (intracellular)
   Genes: ECS88_3382 or ECS88_4274 or MetaCyc_GJWP_3369_MONOMER

3. 4-carboxymethylenebut-2-en-4-olide lactonohydrolase, EC 3.1.1.45
   H2O + 2,5-dichloro-trans-dienelactone ⇌ H(+) + 2,5-dichloro-4-oxohex-2-enedioate(2-)  (intracellular)
   Genes: ECS88_3382 or ECS88_4274

4. R05511, EC 3.1.1.45
   H2O + cis-2-chloro-4-carboxylatomethylenebut-2-en-1,4-olide ⇌ H(+) + 2-chloromaleylacetate  (intracellular)
   Genes: ECS88_3382 or ECS88_4274

5. Protoanemonin lactonohydrolase, EC 3.1.1.45
   H2O + protoanemonin ⇌ H(+) + cis-Acetylacrylate  (intracellular)
   Genes: ECS88_3382 or ECS88_4274

6. 2,3,5-trichlorodienelactone lactonohydrolase, EC 3.1.1.45
   H2O + 2,3,5-Trichlorodienelactone ⇌ H(+) + 2,3,5-trichloromaleylacetic acid  (intracellular)
   Genes: ECS88_3382 or ECS88_4274

Genes: ECS88_3382, ECS88_4274, MetaCyc_GJWP_3369_MONOMER

Subsystem: Chlorocyclohexane and chlorobenzene degradation